Pathway: Nucleotide excision repair - Bartonella sp. A1379B
KEGG pathway bara03420
Organism: Bartonella sp. A1379B (Prokaryotes > Bacteria > Alphaproteobacteria > Bartonella)
Projected from a reference pathway through KEGG orthologs, so not all of it need apply to this organism.
Class: Genetic Information Processing > Replication and repair

## Genes
- BA1379B_005260: transcription-repair coupling factor [K03723; EC 5.6.2.4]
- BA1379B_006310: Excinuclease ABC subunit A [K03701]
- BA1379B_009090: Excinuclease ABC subunit B [K03702]
- BA1379B_006970: Excinuclease ABC subunit C [K03703]
- BA1379B_002970: ATP-dependent DNA helicase, Rep family [K03657; EC 5.6.2.4]
- BA1379B_012410: DNA polymerase I [K02335; EC 2.7.7.7]
- BA1379B_002880: DNA ligase (NAD+) [K01972; EC 6.5.1.2]
